Riboflavin metabolism in Rickettsia australis str. Cutlack
Subsystem of KBase model GCF_000284155.1, a genome-scale metabolic model of Rickettsia australis str. Cutlack. It holds 9 reactions.
The model file names no subsystems; reactions are grouped by the subsystem or pathway that their identifiers have in BiGG, VMH, KEGG or MetaCyc, so a group may be only a fragment of its pathway.

- 3 H2O + GTP => PPi + Formate + 3 H+ + 2,5-Diamino-6-(5'-phosphoribosylamino)-4-pyrimidineone in the cytosol. GTP 7,8-8,9-dihydrolase (diphosphate-forming) (EC 3.5.4.25), no gene assigned.
- H2O + H+ + 2,5-Diamino-6-(5'-phosphoribosylamino)-4-pyrimidineone => NH3 + 5-Amino-6--5-phosphoribosylaminouracil in the cytosol. 2,5-Diamino-6-hydroxy-4-(5-phosphoribosylamino)-pyrimidine 2-aminohydrolase (EC 3.5.4.26), no gene assigned.
- NADPH + H+ + 5-Amino-6--5-phosphoribosylaminouracil => NADP + 5-Amino-6--5-phosphoribitylaminouracil in the cytosol. 5-amino-6-(5-phosphoribitylamino)uracil:NADP+ 1'-oxidoreductase (EC 1.1.1.193), no gene assigned.
- H2O + 5-Amino-6--5-phosphoribitylaminouracil => Phosphate + 4--1-D-Ribitylamino-5-aminouracil in the cytosol. pyrimidine phosphatase (EC 3.1.3.-, 3.1.3.104), no gene assigned.
- 4--1-D-Ribitylamino-5-aminouracil + 3-4-dihydroxy-2-butanone4-phosphate => 2 H2O + Phosphate + H+ + 6-7-Dimethyl-8--1-D-ribityllumazine in the cytosol. 5-amino-6-(D-ribitylamino)uracil butanedionetransferase (EC 2.5.1.78), no gene assigned.
- H+ + 2 6-7-Dimethyl-8--1-D-ribityllumazine => Riboflavin + 4--1-D-Ribitylamino-5-aminouracil in the cytosol. 6,7-Dimethyl-8-(1-D-ribityl)lumazine:6,7-dimethyl-8-(1-D-ribityl)lumazine 2,3-butanediyltransferase (EC 2.5.1.9), no gene assigned.
- ATP + Riboflavin => ADP + FMN + H+ in the cytosol. ATP:riboflavin 5'-phosphotransferase (EC 2.7.1.26), no gene assigned.
- ATP + FMN => PPi + FAD in the cytosol. ATP:FMN adenylyltransferase (EC 2.7.7.2), no gene assigned.
- D-Ribulose5-phosphate => Formate + H+ + 3-4-dihydroxy-2-butanone4-phosphate in the cytosol. D-ribulose 5-phosphate formate-lyase (L-3,4-dihydroxybutan-2-one 4-phosphate-forming) (EC 4.1.99.12), no gene assigned.